yh2_transposed_filled_constrained (YahyaFarooqi/AntiGEM): Histidine metabolism
Organism: Bacillus subtilis subsp. subtilis str. 168
6 reactions and 6 genes.
The model file names no subsystems; reactions are grouped by the subsystem or pathway that their identifiers have in BiGG, VMH, KEGG or MetaCyc, so a group may be only a fragment of its pathway.

1. Histidinol-phosphatase, EC 3.1.3.15
   H2O + L-Histidinol phosphate => L-Histidinol + Phosphate  (cytosol)
   Genes: hisK

2. Histidinol dehydrogenase, EC 1.1.1.23
   H2O + L-Histidinol + 2 Nicotinamide adenine dinucleotide => 3 H+ + L-Histidine + 2 Nicotinamide adenine dinucleotide - reduced  (cytosol)
   Genes: hisD

3. 1-(5-phosphoribosyl)-5-[(5-phosphoribosylamino)methylideneamino)imidazole-4-carboxamide isomerase, EC 5.3.1.16
   1-(5-Phosphoribosyl)-5-[(5-phosphoribosylamino)methylideneamino]imidazole-4-carboxamide <=> 5-[(5-phospho-1-deoxyribulos-1-ylamino)methylideneamino]-1-(5-phosphoribosyl)imidazole-4-carboxamide  (cytosol)
   Genes: hisA

4. Phosphoribosylpyrophosphate synthetase, EC 2.7.6.1
   ATP + Alpha-D-Ribose 5-phosphate <=> AMP + H+ + 5-Phospho-alpha-D-ribose 1-diphosphate  (cytosol)
   Genes: prs

5. ATP phosphoribosyltransferase, EC 2.4.2.17
   ATP + 5-Phospho-alpha-D-ribose 1-diphosphate <=> Diphosphate + 1-(5-Phosphoribosyl)-ATP  (cytosol)
   Genes: hisG

6. Phosphoribosyl-ATP pyrophosphatase, EC 3.6.1.31
   H2O + 1-(5-Phosphoribosyl)-ATP => H+ + Diphosphate + 1-(5-Phosphoribosyl)-AMP  (cytosol)
   Genes: hisIE